One subsystem of AGORA2 Staphylococcus aureus subsp aureus 68 397, a genome-scale metabolic model of Staphylococcus aureus subsp aureus 68 397, version 2.01: 11 reactions and 11 genes.

1. 3-deoxy-D-arabino-heptulosonate 7-phosphate synthetase, EC 4.1.2.15
   D-Erythrose 4-phosphate + Water + Phosphoenolpyruvate → 2-Dehydro-3-deoxy-D-arabino-heptonate 7-phosphate + hydrogenphosphate  (cytosol)
   Genes: unknown genes and SACG_RS15210

2. 3-dehydroquinate synthase, EC 4.2.3.4
   2-Dehydro-3-deoxy-D-arabino-heptonate 7-phosphate → 3-Dehydroquinate + hydrogenphosphate  (cytosol)
   Genes: SACG_RS13600

3. 3-dehydroquinate dehydratase, irreversible, EC 4.2.1.10
   3-Dehydroquinate → 3-Dehydroshikimate + Water  (cytosol)
   Genes: SACG_RS10700

4. shikimate dehydrogenase, EC 1.1.1.25
   3-Dehydroshikimate + proton + Nicotinamide adenine dinucleotide phosphate - reduced ⇌ Nicotinamide adenine dinucleotide phosphate + Shikimate  (cytosol)
   Genes: SACG_RS14575

5. shikimate kinase, EC 2.7.1.71
   ATP + Shikimate → ADP + proton + Shikimate 5-phosphate  (cytosol)
   Genes: 585146.3.2068_1.peg

6. 3-phosphoshikimate 1-carboxyvinyltransferase, EC 2.5.1.19
   Phosphoenolpyruvate + Shikimate 5-phosphate ⇌ 5-O-(1-Carboxyvinyl)-3-phosphoshikimate + hydrogenphosphate  (cytosol)
   Genes: 585146.3.1664_6.peg

7. chorismate synthase, EC 4.2.3.5
   5-O-(1-Carboxyvinyl)-3-phosphoshikimate → chorismate + hydrogenphosphate  (cytosol)
   Genes: 585146.3.1666.peg

8. chorismate mutase, EC 5.4.99.5
   chorismate → Prephenate  (cytosol)
   Genes: 585146.3.2265_10.peg

9. L-arogenate:2-oxoglutarate aminotransferase, EC 2.6.1.57
   L-Arogenate + Oxaloacetate ⇌ L-aspartate + Prephenate  (cytosol)
   Genes: 585146.3.1236_17.peg or 585146.3.2476_21.peg

10. prephenate dehydratase, EC 4.2.1.51
   proton + Prephenate → Carbon dioxide + Water + keto-phenylpyruvate  (cytosol)
   Genes: 585146.3.2454_13.peg

11. Phenylalanine Transaminase, EC 2.6.1.1, 2.6.1.42, 2.6.1.5, 2.6.1.57, 2.6.1.58, 2.6.1.9
   2-Oxoglutarate + L-phenylalanine ⇌ L-glutamate + keto-phenylpyruvate  (cytosol)
   Genes: 585146.3.1236_17.peg or 585146.3.2476_21.peg

Genes: 585146.3.2265_10.peg, 585146.3.1666.peg, SACG_RS15210, SACG_RS13600, SACG_RS10700, 585146.3.1236_17.peg, 585146.3.2476_21.peg, 585146.3.2454_13.peg, 585146.3.1664_6.peg, SACG_RS14575, 585146.3.2068_1.peg

Subsystem: Phenylalanine metabolism